# Biosynthesis of secondary metabolites - Nocardioides coralli (part 1 of 3)
KEGG pathway ncq01110
Organism: Nocardioides coralli (Prokaryotes > Bacteria > Actinomycetota > Nocardioides)
The steps and any description are KEGG's general ones. This genome's genes are matched to them by orthology.
Class: Pathway map

Valine/isoleucine biosynthesis, pyruvate => valine / 2-oxobutanoate => isoleucine (module M00019, complete in this genome):
Step 1: Pyruvate <=> (S)-2-Acetolactate. (S)-2-Acetolactate + CO2 <=> 2 Pyruvate (R00226, EC 2.2.1.6). Catalysed by acetolactate synthase I/II/III large subunit: K6T13_12120; acetolactate synthase I/III small subunit: ilvN (K6T13_12115).
Step 2: (S)-2-Acetolactate <=> 3-Hydroxy-3-methyl-2-oxobutanoic acid (R05071, EC 1.1.1.86). Catalysed by ketol-acid reductoisomerase: ilvC (K6T13_12110).
Step 3: 3-Hydroxy-3-methyl-2-oxobutanoic acid <=> (R)-2,3-Dihydroxy-3-methylbutanoate. (R)-2,3-Dihydroxy-3-methylbutanoate + NADP+ <=> 3-Hydroxy-3-methyl-2-oxobutanoic acid + NADPH + H+ (R04440, EC 1.1.1.86). Catalysed by ketol-acid reductoisomerase: ilvC.
* Alternative to steps 2-3: (S)-2-Acetolactate => (R)-2,3-Dihydroxy-3-methylbutanoate. (R)-2,3-Dihydroxy-3-methylbutanoate + NADP+ <=> (S)-2-Acetolactate + NADPH + H+ (R04439, EC 1.1.1.86). Catalysed by ketol-acid reductoisomerase: ilvC.
Step 4: (R)-2,3-Dihydroxy-3-methylbutanoate <=> 3-Methyl-2-oxobutanoic acid. (R)-2,3-Dihydroxy-3-methylbutanoate <=> 3-Methyl-2-oxobutanoic acid + H2O (R04441, EC 4.2.1.9). Catalysed by dihydroxy-acid dehydratase: ilvD (K6T13_12140).
Step 5: 3-Methyl-2-oxobutanoic acid <=> L-Valine. L-Valine + 2-Oxoglutarate <=> 3-Methyl-2-oxobutanoic acid + L-Glutamate (R01214, EC 2.6.1.42). Catalysed by branched-chain amino acid aminotransferase: K6T13_07365, K6T13_07670, K6T13_12040.
Step 6: New starting compound: 2-Oxobutanoate <=> (S)-2-Aceto-2-hydroxybutanoate. Pyruvate + 2-Oxobutanoate <=> (S)-2-Aceto-2-hydroxybutanoate + CO2 (R08648, EC 2.2.1.6). Catalysed by acetolactate synthase I/II/III large subunit: K6T13_12120; acetolactate synthase I/III small subunit: ilvN.
Step 7: (S)-2-Aceto-2-hydroxybutanoate <=> (R)-3-Hydroxy-3-methyl-2-oxopentanoate (R05069, EC 1.1.1.86). Catalysed by ketol-acid reductoisomerase: ilvC.
Step 8: (R)-3-Hydroxy-3-methyl-2-oxopentanoate <=> (R)-2,3-Dihydroxy-3-methylpentanoate. (R)-2,3-Dihydroxy-3-methylpentanoate + NADP+ <=> (R)-3-Hydroxy-3-methyl-2-oxopentanoate + NADPH + H+ (R05068, EC 1.1.1.86). Catalysed by ketol-acid reductoisomerase: ilvC.
Step 9: (R)-2,3-Dihydroxy-3-methylpentanoate <=> (S)-3-Methyl-2-oxopentanoic acid. (R)-2,3-Dihydroxy-3-methylpentanoate <=> (S)-3-Methyl-2-oxopentanoic acid + H2O (R05070, EC 4.2.1.9). Catalysed by dihydroxy-acid dehydratase: ilvD.
Step 10: (S)-3-Methyl-2-oxopentanoic acid <=> L-Isoleucine. L-Isoleucine + 2-Oxoglutarate <=> (S)-3-Methyl-2-oxopentanoic acid + L-Glutamate (R02199, EC 2.6.1.42). Catalysed by branched-chain amino acid aminotransferase: K6T13_07365, K6T13_07670, K6T13_12040.

Histidine biosynthesis, PRPP => histidine (module M00026, complete in this genome):
Step 1: 5-Phospho-alpha-D-ribose 1-diphosphate <=> 1-(5-Phospho-D-ribosyl)-ATP. 1-(5-Phospho-D-ribosyl)-ATP + Diphosphate <=> ATP + 5-Phospho-alpha-D-ribose 1-diphosphate (R01071, EC 2.4.2.17). Catalysed by ATP phosphoribosyltransferase: hisG (K6T13_07815).
Step 2: 1-(5-Phospho-D-ribosyl)-ATP <=> Phosphoribosyl-AMP. 1-(5-Phospho-D-ribosyl)-ATP + H2O <=> Phosphoribosyl-AMP + Diphosphate (R04035, EC 3.6.1.31). Catalysed by phosphoribosyl-ATP pyrophosphohydrolase: K6T13_07810.
Step 3: Phosphoribosyl-AMP <=> 5-(5-Phospho-D-ribosylaminoformimino)-1-(5-phosphoribosyl)-imidazole-4-carboxamide. Phosphoribosyl-AMP + H2O <=> 5-(5-Phospho-D-ribosylaminoformimino)-1-(5-phosphoribosyl)-imidazole-4-carboxamide (R04037, EC 3.5.4.19). Catalysed by phosphoribosyl-AMP cyclohydrolase: hisI (K6T13_10475).
Step 4: 5-(5-Phospho-D-ribosylaminoformimino)-1-(5-phosphoribosyl)-imidazole-4-carboxamide <=> N-(5'-Phospho-D-1'-ribulosylformimino)-5-amino-1-(5''-phospho-D-ribosyl)-4-imidazolecarboxamide (R04640, EC 5.3.1.16). Catalysed by phosphoribosyl isomerase A: priA (K6T13_10540).
Step 5: N-(5'-Phospho-D-1'-ribulosylformimino)-5-amino-1-(5''-phospho-D-ribosyl)-4-imidazolecarboxamide <=> D-erythro-1-(Imidazol-4-yl)glycerol 3-phosphate. N-(5'-Phospho-D-1'-ribulosylformimino)-5-amino-1-(5''-phospho-D-ribosyl)-4-imidazolecarboxamide + L-Glutamine <=> D-erythro-1-(Imidazol-4-yl)glycerol 3-phosphate + 1-(5'-Phosphoribosyl)-5-amino-4-imidazolecarboxamide + L-Glutamate (R04558, EC 4.3.2.10). Catalysed by imidazole glycerol-phosphate synthase subunit HisF: hisF (K6T13_10535); imidazole glycerol-phosphate synthase subunit HisH: hisH (K6T13_10545).
Step 6: D-erythro-1-(Imidazol-4-yl)glycerol 3-phosphate <=> 3-(Imidazol-4-yl)-2-oxopropyl phosphate. D-erythro-1-(Imidazol-4-yl)glycerol 3-phosphate <=> 3-(Imidazol-4-yl)-2-oxopropyl phosphate + H2O (R03457, EC 4.2.1.19). Catalysed by imidazoleglycerol-phosphate dehydratase: hisB (K6T13_10550).
Step 7: 3-(Imidazol-4-yl)-2-oxopropyl phosphate <=> L-Histidinol phosphate. L-Histidinol phosphate + 2-Oxoglutarate <=> 3-(Imidazol-4-yl)-2-oxopropyl phosphate + L-Glutamate (R03243, EC 2.6.1.9). Catalysed by histidinol-phosphate aminotransferase: K6T13_10555, hisC (K6T13_16335).
Step 8: L-Histidinol phosphate <=> L-Histidinol. L-Histidinol phosphate + H2O <=> L-Histidinol + Orthophosphate (R03013, EC 3.1.3.15). Catalysed by histidinol-phosphatase (PHP family): K6T13_17020; histidinol-phosphatase: hisN (K6T13_05550).
Step 9: L-Histidinol <=> L-Histidinal. L-Histidinol + NAD+ <=> L-Histidinal + NADH + H+ (R03012, EC 1.1.1.23). Catalysed by histidinol dehydrogenase: hisD (K6T13_10560).
Step 10: L-Histidinal <=> L-Histidine. L-Histidinal + H2O + NAD+ <=> L-Histidine + NADH + H+ (R01163, EC 1.1.1.23). Catalysed by histidinol dehydrogenase: hisD.

Siroheme biosynthesis, glutamyl-tRNA => siroheme (module M00846, complete in this genome):
Step 1: L-Glutamyl-tRNA(Glu) <=> (S)-4-Amino-5-oxopentanoate. L-Glutamyl-tRNA(Glu) + NADPH + H+ <=> (S)-4-Amino-5-oxopentanoate + tRNA(Glu) + NADP+ (R04109, EC 1.2.1.70). Catalysed by glutamyl-tRNA reductase: K6T13_01740.
Step 2: (S)-4-Amino-5-oxopentanoate <=> 5-Aminolevulinate. 5-Aminolevulinate <=> (S)-4-Amino-5-oxopentanoate (R02272, EC 5.4.3.8). Catalysed by glutamate-1-semialdehyde 2,1-aminomutase: hemL (K6T13_01780), K6T13_14430.
Step 3: 5-Aminolevulinate <=> Porphobilinogen. 2 5-Aminolevulinate <=> Porphobilinogen + 2 H2O (R00036, EC 4.2.1.24). Catalysed by porphobilinogen synthase: hemB (K6T13_01755).
Step 4: Porphobilinogen <=> Hydroxymethylbilane. 4 Porphobilinogen + H2O <=> Hydroxymethylbilane + 4 Ammonia (R00084, EC 2.5.1.61). Catalysed by hydroxymethylbilane synthase: hemC (K6T13_01745).
Step 5: Hydroxymethylbilane <=> Uroporphyrinogen III. Hydroxymethylbilane <=> Uroporphyrinogen III + H2O (R03165, EC 4.2.1.75). Catalysed by uroporphyrinogen III methyltransferase / synthase: K6T13_01750.
Step 6: Uroporphyrinogen III <=> Precorrin 2. 2 S-Adenosyl-L-methionine + Uroporphyrinogen III <=> 2 S-Adenosyl-L-homocysteine + Precorrin 2 (R03194, EC 2.1.1.107). Catalysed by uroporphyrin-III C-methyltransferase / precorrin-2 dehydrogenase / sirohydrochlorin ferrochelatase: cobA (K6T13_08855); uroporphyrinogen III methyltransferase / synthase: K6T13_01750.
Step 7: Precorrin 2 <=> Sirohydrochlorin. Precorrin 2 + NAD+ <=> Sirohydrochlorin + NADH + H+ (R03947, EC 1.3.1.76). Catalysed by uroporphyrin-III C-methyltransferase / precorrin-2 dehydrogenase / sirohydrochlorin ferrochelatase: cobA.
Step 8: Sirohydrochlorin <=> Siroheme. Siroheme + 2 H+ <=> Fe2+ + Sirohydrochlorin (R02864, EC 4.99.1.4). Catalysed by uroporphyrin-III C-methyltransferase / precorrin-2 dehydrogenase / sirohydrochlorin ferrochelatase: cobA.

Threonine biosynthesis, aspartate => homoserine => threonine (module M00018, complete in this genome):
Step 1: L-Aspartate <=> 4-Phospho-L-aspartate. ATP + L-Aspartate <=> ADP + 4-Phospho-L-aspartate (R00480, EC 2.7.2.4). Catalysed by aspartate kinase: K6T13_01100.
Step 2: 4-Phospho-L-aspartate <=> L-Aspartate 4-semialdehyde. L-Aspartate 4-semialdehyde + Orthophosphate + NADP+ <=> 4-Phospho-L-aspartate + NADPH + H+ (R02291, EC 1.2.1.11). Catalysed by aspartate-semialdehyde dehydrogenase: K6T13_01105.
Step 3: L-Aspartate 4-semialdehyde <=> L-Homoserine. L-Homoserine + NAD+ <=> L-Aspartate 4-semialdehyde + NADH + H+ (R01773, EC 1.1.1.3). Catalysed by homoserine dehydrogenase: K6T13_05745. Alternatively: L-Homoserine + NADP+ <=> L-Aspartate 4-semialdehyde + NADPH + H+ (R01775, EC 1.1.1.3). Catalysed by homoserine dehydrogenase: K6T13_05745.
Step 4: L-Homoserine <=> O-Phospho-L-homoserine. ATP + L-Homoserine <=> ADP + O-Phospho-L-homoserine (R01771, EC 2.7.1.39). Catalysed by homoserine kinase: thrB (K6T13_05755).
Step 5: O-Phospho-L-homoserine <=> L-Threonine. O-Phospho-L-homoserine + H2O <=> L-Threonine + Orthophosphate (R01466, EC 4.2.3.1). Catalysed by threonine synthase: thrC (K6T13_05750), thrC (K6T13_14770).

Leucine biosynthesis, 2-oxoisovalerate => 2-oxoisocaproate (module M00432, complete in this genome):
Step 1: 3-Methyl-2-oxobutanoic acid + Acetyl-CoA <=> alpha-Isopropylmalate. alpha-Isopropylmalate + CoA <=> Acetyl-CoA + 3-Methyl-2-oxobutanoic acid + H2O (R01213, EC 2.3.3.13). Catalysed by 2-isopropylmalate synthase: leuA (K6T13_06335), cimA (K6T13_12020).
Step 2: alpha-Isopropylmalate <=> (2R,3S)-3-Isopropylmalate. alpha-Isopropylmalate <=> 2-Isopropylmaleate + H2O (R03968, EC 4.2.1.33). Catalysed by 3-isopropylmalate/(R)-2-methylmalate dehydratase large subunit: leuC (K6T13_11885); 3-isopropylmalate/(R)-2-methylmalate dehydratase small subunit: leuD (K6T13_11880). Then: (2R,3S)-3-Isopropylmalate <=> 2-Isopropylmaleate + H2O (R04001, EC 4.2.1.33). Catalysed by 3-isopropylmalate/(R)-2-methylmalate dehydratase large subunit: leuC; 3-isopropylmalate/(R)-2-methylmalate dehydratase small subunit: leuD.
Step 3: (2R,3S)-3-Isopropylmalate => 4-Methyl-2-oxopentanoate. (2R,3S)-3-Isopropylmalate + NAD+ <=> (2S)-2-Isopropyl-3-oxosuccinate + NADH + H+ (R04426, EC 1.1.1.85). Catalysed by 3-isopropylmalate dehydrogenase: K6T13_12060. Then: 4-Methyl-2-oxopentanoate + CO2 <=> (2S)-2-Isopropyl-3-oxosuccinate (R01652). Non-enzymatic.

Heme biosynthesis, plants and bacteria, glutamate => heme (module M00121, partly present):
Step 1: L-Glutamate <=> L-Glutamyl-tRNA(Glu). tRNA(Glu) + L-Glutamate + ATP <=> L-Glutamyl-tRNA(Glu) + Diphosphate + AMP (R05578, EC 6.1.1.17). Catalysed by glutamyl-tRNA synthetase: gltX (K6T13_11960).
Step 2: L-Glutamyl-tRNA(Glu) <=> (S)-4-Amino-5-oxopentanoate. Reaction R04109 (K6T13_01740), as in step 1 of module M00846.
Step 3: (S)-4-Amino-5-oxopentanoate <=> 5-Aminolevulinate. Reaction R02272 (hemL, K6T13_14430), as in step 2 of module M00846.
Step 4: 5-Aminolevulinate <=> Porphobilinogen. Reaction R00036 (hemB), as in step 3 of module M00846.
Step 5: Porphobilinogen <=> Hydroxymethylbilane. Reaction R00084 (hemC), as in step 4 of module M00846.
Step 6: Hydroxymethylbilane <=> Uroporphyrinogen III. Reaction R03165 (K6T13_01750), as in step 5 of module M00846.
Step 7: Uroporphyrinogen III <=> Coproporphyrinogen III. Uroporphyrinogen III <=> Coproporphyrinogen III + 4 CO2 (R03197, EC 4.1.1.37). Catalysed by uroporphyrinogen decarboxylase: hemE (K6T13_03515).
Step 8: Coproporphyrinogen III <=> Protoporphyrinogen IX. Reaction R03220 or R06895. No gene is listed for this step.
Step 9: Protoporphyrinogen IX <=> Protoporphyrin. Protoporphyrinogen IX + 3 Oxygen <=> Protoporphyrin + 3 Hydrogen peroxide (R03222, EC 1.3.3.4). Catalysed by protoporphyrinogen/coproporphyrinogen III oxidase: hemG (K6T13_03525).
Step 10: Protoporphyrin <=> Heme. Protoporphyrin + Fe2+ <=> Heme + 2 H+ (R00310, EC 4.98.1.1). Catalysed by protoporphyrin/coproporphyrin ferrochelatase: K6T13_10035.

Riboflavin biosynthesis, plants and bacteria, GTP => riboflavin/FMN/FAD (module M00125, partly present):
Step 1: GTP <=> 2,5-Diamino-6-(5-phospho-D-ribosylamino)pyrimidin-4(3H)-one. GTP + 4 H2O <=> Formate + 2,5-Diamino-6-(5-phospho-D-ribosylamino)pyrimidin-4(3H)-one + 2 Orthophosphate (R00425, EC 3.5.4.25). Catalysed by 3,4-dihydroxy 2-butanone 4-phosphate synthase / GTP cyclohydrolase II: K6T13_07800.
Step 2: 2,5-Diamino-6-(5-phospho-D-ribosylamino)pyrimidin-4(3H)-one <=> 5-Amino-6-(5'-phosphoribosylamino)uracil. 2,5-Diamino-6-(5-phospho-D-ribosylamino)pyrimidin-4(3H)-one + H2O <=> 5-Amino-6-(5'-phosphoribosylamino)uracil + Ammonia (R03459, EC 3.5.4.26). Catalysed by diaminohydroxyphosphoribosylaminopyrimidine deaminase / 5-amino-6-(5-phosphoribosylamino)uracil reductase: ribD (K6T13_07785).
Step 3: 5-Amino-6-(5'-phosphoribosylamino)uracil <=> 5-Amino-6-(5'-phospho-D-ribitylamino)uracil. 5-Amino-6-(5'-phospho-D-ribitylamino)uracil + NADP+ <=> 5-Amino-6-(5'-phosphoribosylamino)uracil + NADPH + H+ (R03458, EC 1.1.1.193). Catalysed by diaminohydroxyphosphoribosylaminopyrimidine deaminase / 5-amino-6-(5-phosphoribosylamino)uracil reductase: ribD.
Step 4: 5-Amino-6-(5'-phospho-D-ribitylamino)uracil <=> 5-Amino-6-(1-D-ribitylamino)uracil. Reaction R07280. No gene is listed for this step.
Step 5: New starting compound: D-Ribulose 5-phosphate <=> L-3,4-Dihydroxybutan-2-one 4-phosphate. D-Ribulose 5-phosphate <=> L-3,4-Dihydroxybutan-2-one 4-phosphate + Formate (R07281, EC 4.1.99.12). Catalysed by 3,4-dihydroxy 2-butanone 4-phosphate synthase / GTP cyclohydrolase II: K6T13_07800.
Step 6: 5-Amino-6-(1-D-ribitylamino)uracil + L-3,4-Dihydroxybutan-2-one 4-phosphate <=> 6,7-Dimethyl-8-(D-ribityl)lumazine. 5-Amino-6-(1-D-ribitylamino)uracil + L-3,4-Dihydroxybutan-2-one 4-phosphate <=> 6,7-Dimethyl-8-(D-ribityl)lumazine + 2 H2O + Orthophosphate (R04457, EC 2.5.1.78). Catalysed by 6,7-dimethyl-8-ribityllumazine synthase: ribH (K6T13_07805).
Step 7: 6,7-Dimethyl-8-(D-ribityl)lumazine <=> Riboflavin. 2 6,7-Dimethyl-8-(D-ribityl)lumazine <=> Riboflavin + 5-Amino-6-(1-D-ribitylamino)uracil (R00066, EC 2.5.1.9). Catalysed by riboflavin synthase: K6T13_07790.
Step 8: Riboflavin <=> FMN. ATP + Riboflavin <=> ADP + FMN (R00549, EC 2.7.1.26). Catalysed by riboflavin kinase / FMN adenylyltransferase: K6T13_11330.
Step 9: FMN <=> FAD. ATP + FMN <=> Diphosphate + FAD (R00161, EC 2.7.7.2). Catalysed by riboflavin kinase / FMN adenylyltransferase: K6T13_11330.

C5 isoprenoid biosynthesis, non-mevalonate pathway (module M00096, partly present):
Step 1: D-Glyceraldehyde 3-phosphate + Pyruvate <=> 1-Deoxy-D-xylulose 5-phosphate. Pyruvate + D-Glyceraldehyde 3-phosphate <=> 1-Deoxy-D-xylulose 5-phosphate + CO2 (R05636, EC 2.2.1.7). Catalysed by 1-deoxy-D-xylulose-5-phosphate synthase: dxs (K6T13_08270).
Step 2: 1-Deoxy-D-xylulose 5-phosphate <=> 2-C-Methyl-D-erythritol 4-phosphate. 2-C-Methyl-D-erythritol 4-phosphate + NADP+ <=> 1-Deoxy-D-xylulose 5-phosphate + NADPH + H+ (R05688, EC 1.1.1.267). Catalysed by 1-deoxy-D-xylulose-5-phosphate reductoisomerase: dxr (K6T13_11405).
Step 3: 2-C-Methyl-D-erythritol 4-phosphate <=> 4-(Cytidine 5'-diphospho)-2-C-methyl-D-erythritol. 2-C-Methyl-D-erythritol 4-phosphate + CTP <=> 4-(Cytidine 5'-diphospho)-2-C-methyl-D-erythritol + Diphosphate (R05633, EC 2.7.7.60). Catalysed by 2-C-methyl-D-erythritol 4-phosphate cytidylyltransferase: ispD (K6T13_01535).
Step 4: 4-(Cytidine 5'-diphospho)-2-C-methyl-D-erythritol <=> 2-Phospho-4-(cytidine 5'-diphospho)-2-C-methyl-D-erythritol. 4-(Cytidine 5'-diphospho)-2-C-methyl-D-erythritol + ATP <=> 2-Phospho-4-(cytidine 5'-diphospho)-2-C-methyl-D-erythritol + ADP (R05634, EC 2.7.1.148). Catalysed by 4-diphosphocytidyl-2-C-methyl-D-erythritol kinase: K6T13_02665.
Step 5: 2-Phospho-4-(cytidine 5'-diphospho)-2-C-methyl-D-erythritol <=> 2-C-Methyl-D-erythritol 2,4-cyclodiphosphate. 2-Phospho-4-(cytidine 5'-diphospho)-2-C-methyl-D-erythritol <=> 2-C-Methyl-D-erythritol 2,4-cyclodiphosphate + CMP (R05637, EC 4.6.1.12). Catalysed by 2-C-methyl-D-erythritol 2,4-cyclodiphosphate synthase: ispF (K6T13_14905).
Step 6: 2-C-Methyl-D-erythritol 2,4-cyclodiphosphate <=> 1-Hydroxy-2-methyl-2-butenyl 4-diphosphate. 2-C-Methyl-D-erythritol 2,4-cyclodiphosphate + 2 Reduced ferredoxin <=> 1-Hydroxy-2-methyl-2-butenyl 4-diphosphate + H2O + 2 Oxidized ferredoxin (R08689, EC 1.17.7.1). Catalysed by (E)-4-hydroxy-3-methylbut-2-enyl-diphosphate synthase: ispG (K6T13_11395). Alternatively: 1-Hydroxy-2-methyl-2-butenyl 4-diphosphate + H2O + Oxidized flavodoxin <=> 2-C-Methyl-D-erythritol 2,4-cyclodiphosphate + Reduced flavodoxin (R10859, EC 1.17.7.3). Catalysed by (E)-4-hydroxy-3-methylbut-2-enyl-diphosphate synthase: ispG.
Step 7: 1-Hydroxy-2-methyl-2-butenyl 4-diphosphate <=> Isopentenyl diphosphate. 1-Hydroxy-2-methyl-2-butenyl 4-diphosphate + 2 Reduced ferredoxin + 2 H+ <=> Isopentenyl diphosphate + 2 Oxidized ferredoxin + H2O (R05884, EC 1.17.7.4). Catalysed by 4-hydroxy-3-methylbut-2-en-1-yl diphosphate reductase: K6T13_13675.
Step 8: Isopentenyl diphosphate <=> Dimethylallyl diphosphate. Reaction R01123. No gene is listed for this step.

Lysine biosynthesis, DAP aminotransferase pathway, aspartate => lysine (module M00527, partly present):
Step 1: L-Aspartate <=> 4-Phospho-L-aspartate. Reaction R00480 (K6T13_01100), as in step 1 of module M00018.
Step 2: 4-Phospho-L-aspartate <=> L-Aspartate 4-semialdehyde. Reaction R02291 (K6T13_01105), as in step 2 of module M00018.
Step 3: L-Aspartate 4-semialdehyde <=> (2S,4S)-4-Hydroxy-2,3,4,5-tetrahydrodipicolinate. L-Aspartate 4-semialdehyde + Pyruvate <=> (2S,4S)-4-Hydroxy-2,3,4,5-tetrahydrodipicolinate + H2O (R10147, EC 4.3.3.7). Catalysed by 4-hydroxy-tetrahydrodipicolinate synthase: dapA (K6T13_06990).
Step 4: (2S,4S)-4-Hydroxy-2,3,4,5-tetrahydrodipicolinate <=> 2,3,4,5-Tetrahydrodipicolinate. 2,3,4,5-Tetrahydrodipicolinate + NAD+ + H2O <=> (2S,4S)-4-Hydroxy-2,3,4,5-tetrahydrodipicolinate + NADH + H+ (R04198, EC 1.17.1.8). Catalysed by 4-hydroxy-tetrahydrodipicolinate reductase: dapB (K6T13_11225). Alternatively: 2,3,4,5-Tetrahydrodipicolinate + NADP+ + H2O <=> (2S,4S)-4-Hydroxy-2,3,4,5-tetrahydrodipicolinate + NADPH + H+ (R04199, EC 1.17.1.8). Catalysed by 4-hydroxy-tetrahydrodipicolinate reductase: dapB.
Step 5: 2,3,4,5-Tetrahydrodipicolinate <=> LL-2,6-Diaminoheptanedioate. Reaction R07613. No gene is listed for this step.
Step 6: LL-2,6-Diaminoheptanedioate <=> meso-2,6-Diaminoheptanedioate (R02735, EC 5.1.1.7). Catalysed by diaminopimelate epimerase: dapF (K6T13_02855).
Step 7: meso-2,6-Diaminoheptanedioate <=> L-Lysine. meso-2,6-Diaminoheptanedioate <=> L-Lysine + CO2 (R00451, EC 4.1.1.20). Catalysed by diaminopimelate decarboxylase: lysA (K6T13_05740).

Menaquinone biosynthesis, chorismate (+ polyprenyl-PP) => menaquinol (module M00116, partly present):
Step 1: Chorismate <=> Isochorismate (R01717, EC 5.4.4.2). Catalysed by menaquinone-specific isochorismate synthase: K6T13_01880.
Step 2: Isochorismate <=> 2-Succinyl-5-enolpyruvyl-6-hydroxy-3-cyclohexene-1-carboxylate. Isochorismate + 2-Oxoglutarate <=> 2-Succinyl-5-enolpyruvyl-6-hydroxy-3-cyclohexene-1-carboxylate + CO2 (R08165, EC 2.2.1.9). Catalysed by 2-succinyl-5-enolpyruvyl-6-hydroxy-3-cyclohexene-1-carboxylate synthase: menD (K6T13_01845).
Step 3: 2-Succinyl-5-enolpyruvyl-6-hydroxy-3-cyclohexene-1-carboxylate <=> (1R,6R)-6-Hydroxy-2-succinylcyclohexa-2,4-diene-1-carboxylate. Reaction R08166. No gene is listed for this step.
Step 4: (1R,6R)-6-Hydroxy-2-succinylcyclohexa-2,4-diene-1-carboxylate <=> 2-Succinylbenzoate. 2-Succinylbenzoate + H2O <=> (1R,6R)-6-Hydroxy-2-succinylcyclohexa-2,4-diene-1-carboxylate (R04031, EC 4.2.1.113). Catalysed by o-succinylbenzoate synthase: K6T13_01840.
Step 5: 2-Succinylbenzoate <=> 2-Succinylbenzoyl-CoA. ATP + 2-Succinylbenzoate + CoA <=> AMP + Diphosphate + 2-Succinylbenzoyl-CoA (R04030, EC 6.2.1.26). Catalysed by o-succinylbenzoate---CoA ligase: K6T13_01835.
Step 6: 2-Succinylbenzoyl-CoA <=> 1,4-Dihydroxy-2-naphthoyl-CoA. 2-Succinylbenzoyl-CoA <=> 1,4-Dihydroxy-2-naphthoyl-CoA + H2O (R07263, EC 4.1.3.36). Catalysed by naphthoate synthase: K6T13_00880.
Step 7: 1,4-Dihydroxy-2-naphthoyl-CoA <=> 1,4-Dihydroxy-2-naphthoate. Reaction R07262. No gene is listed for this step.
Step 8: 1,4-Dihydroxy-2-naphthoate + all-trans-Polyprenyl diphosphate <=> Demethylmenaquinol. all-trans-Polyprenyl diphosphate + 1,4-Dihydroxy-2-naphthoate <=> Demethylmenaquinol + Diphosphate + CO2 (R10757, EC 2.5.1.74). Catalysed by 1,4-dihydroxy-2-naphthoate polyprenyltransferase: K6T13_01825.
Step 9: Demethylmenaquinol <=> Menaquinol. Demethylmenaquinol + S-Adenosyl-L-methionine <=> Menaquinol + S-Adenosyl-L-homocysteine (R09736, EC 2.1.1.163). Catalysed by demethylmenaquinone methyltransferase / 2-methoxy-6-polyprenyl-1,4-benzoquinol methylase: K6T13_01900.

Shikimate pathway, phosphoenolpyruvate + erythrose-4P => chorismate (module M00022, partly present):
Step 1: Phosphoenolpyruvate + D-Erythrose 4-phosphate <=> 2-Dehydro-3-deoxy-D-arabino-heptonate 7-phosphate. Phosphoenolpyruvate + D-Erythrose 4-phosphate + H2O <=> 2-Dehydro-3-deoxy-D-arabino-heptonate 7-phosphate + Orthophosphate (R01826, EC 2.5.1.54). Catalysed by 3-deoxy-7-phosphoheptulonate synthase: K6T13_10825; 3-deoxy-7-phosphoheptulonate synthase: aroF (K6T13_10810).
Step 2: 2-Dehydro-3-deoxy-D-arabino-heptonate 7-phosphate <=> 3-Dehydroquinate. 2-Dehydro-3-deoxy-D-arabino-heptonate 7-phosphate <=> 3-Dehydroquinate + Orthophosphate (R03083, EC 4.2.3.4). Catalysed by 3-dehydroquinate synthase: aroB (K6T13_07615).
Step 3: 3-Dehydroquinate <=> 3-Dehydroshikimate. 3-Dehydroquinate <=> 3-Dehydroshikimate + H2O (R03084, EC 4.2.1.10). Catalysed by 3-dehydroquinate dehydratase II: K6T13_07620.
Step 4: 3-Dehydroshikimate <=> Shikimate. Reaction R02413. No gene is listed for this step.
Step 5: Shikimate <=> Shikimate 3-phosphate. ATP + Shikimate <=> ADP + Shikimate 3-phosphate (R02412, EC 2.7.1.71). Catalysed by shikimate kinase: K6T13_07610.
Step 6: Shikimate 3-phosphate <=> 5-O-(1-Carboxyvinyl)-3-phosphoshikimate. Phosphoenolpyruvate + Shikimate 3-phosphate <=> Orthophosphate + 5-O-(1-Carboxyvinyl)-3-phosphoshikimate (R03460, EC 2.5.1.19). Catalysed by 3-phosphoshikimate 1-carboxyvinyltransferase: aroA (K6T13_05570).
Step 7: 5-O-(1-Carboxyvinyl)-3-phosphoshikimate <=> Chorismate. 5-O-(1-Carboxyvinyl)-3-phosphoshikimate <=> Chorismate + Orthophosphate (R01714, EC 4.2.3.5). Catalysed by chorismate synthase: aroC (K6T13_07605).

Tryptophan biosynthesis, chorismate => tryptophan (module M00023, partly present):
Step 1: Chorismate <=> Anthranilate. Chorismate + Ammonia <=> Anthranilate + Pyruvate + H2O (R00985, EC 4.1.3.27). Catalysed by anthranilate synthase component II: K6T13_16400. Alternatively: Chorismate + L-Glutamine <=> Anthranilate + Pyruvate + L-Glutamate (R00986, EC 4.1.3.27). Catalysed by anthranilate synthase component II: K6T13_16400.
Step 2: Anthranilate <=> N-(5-Phospho-D-ribosyl)anthranilate. N-(5-Phospho-D-ribosyl)anthranilate + Diphosphate <=> Anthranilate + 5-Phospho-alpha-D-ribose 1-diphosphate (R01073, EC 2.4.2.18). Catalysed by anthranilate phosphoribosyltransferase: trpD (K6T13_11045).
Step 3: N-(5-Phospho-D-ribosyl)anthranilate <=> 1-(2-Carboxyphenylamino)-1-deoxy-D-ribulose 5-phosphate (R03509, EC 5.3.1.24). Catalysed by phosphoribosyl isomerase A: priA.
Step 4: 1-(2-Carboxyphenylamino)-1-deoxy-D-ribulose 5-phosphate <=> Indoleglycerol phosphate. 1-(2-Carboxyphenylamino)-1-deoxy-D-ribulose 5-phosphate <=> Indoleglycerol phosphate + CO2 + H2O (R03508, EC 4.1.1.48). Catalysed by indole-3-glycerol phosphate synthase: trpC (K6T13_10460).
Step 5: Indoleglycerol phosphate <=> L-Tryptophan. L-Serine + Indoleglycerol phosphate <=> L-Tryptophan + D-Glyceraldehyde 3-phosphate + H2O (R02722, EC 4.2.1.20). Catalysed by tryptophan synthase alpha chain: trpA (K6T13_10450); tryptophan synthase beta chain: trpB (K6T13_10455).

Glyoxylate cycle (module M00012, partly present):
Step 1: Acetyl-CoA + Oxaloacetate <=> Citrate. Citrate + CoA <=> Acetyl-CoA + H2O + Oxaloacetate (R00351, EC 2.3.3.1). Catalysed by citrate synthase: K6T13_02415, K6T13_14055.
Step 2: Citrate <=> cis-Aconitate. Citrate <=> cis-Aconitate + H2O (R01325, EC 4.2.1.3). Catalysed by aconitate hydratase: K6T13_08145.
Step 3: cis-Aconitate <=> Isocitrate. Isocitrate <=> cis-Aconitate + H2O (R01900, EC 4.2.1.3). Catalysed by aconitate hydratase: K6T13_08145.
Step 4: Isocitrate <=> Glyoxylate. Reaction R00479. No gene is listed for this step.
Step 5: Acetyl-CoA + Glyoxylate <=> (S)-Malate. (S)-Malate + CoA <=> Acetyl-CoA + H2O + Glyoxylate (R00472, EC 2.3.3.9). Catalysed by malate synthase: aceB (K6T13_04015).
Step 6: (S)-Malate <=> Oxaloacetate. (S)-Malate + NAD+ <=> Oxaloacetate + NADH + H+ (R00342, EC 1.1.1.37). Catalysed by malate dehydrogenase: K6T13_04165.

Ornithine-ammonia cycle (module M00978, partly present):
Step 1: Ammonia <=> L-Glutamine. ATP + L-Glutamate + Ammonia <=> ADP + Orthophosphate + L-Glutamine (R00253, EC 6.3.1.2). Catalysed by glutamine synthetase: K6T13_06785, glnA (K6T13_06860), K6T13_12600.
